C5-Branched dibasic acid metabolism - Pseudomonas simiae PICF7
KEGG pathway pff00660
Organism: Pseudomonas simiae PICF7 (Prokaryotes > Bacteria > other Gammaproteobacteria > Pseudomonas)
Derived from the reference map by orthology, which does not show that the pathway is active here.
Class: Metabolism > Carbohydrate metabolism

[Isoleucine biosynthesis, pyruvate => 2-oxobutanoate (module M00535, partly present)]
(1) Pyruvate => (R)-2-Methylmalate. Reaction R07399. No gene is listed for this step.
(2) (R)-2-Methylmalate <=> 2-Methylmaleate. (R)-2-Methylmalate <=> 2-Methylmaleate + H2O (R03896, EC 4.2.1.35). Catalysed by 3-isopropylmalate/(R)-2-methylmalate dehydratase large subunit: PFLUOLIPICF727460, PFLUOLIPICF717740; 3-isopropylmalate/(R)-2-methylmalate dehydratase small subunit: PFLUOLIPICF727455, PFLUOLIPICF717745.
(3) 2-Methylmaleate <=> D-erythro-3-Methylmalate. 2-Methylmaleate + H2O <=> D-erythro-3-Methylmalate (R03898, EC 4.2.1.35). Catalysed by 3-isopropylmalate/(R)-2-methylmalate dehydratase large subunit: PFLUOLIPICF727460, PFLUOLIPICF717740; 3-isopropylmalate/(R)-2-methylmalate dehydratase small subunit: PFLUOLIPICF727455, PFLUOLIPICF717745.
(4) D-erythro-3-Methylmalate <=> 2-Oxobutanoate. 2-Oxobutanoate + CO2 + NADH + H+ <=> D-erythro-3-Methylmalate + NAD+ (R00994, EC 1.1.1.85). Catalysed by 3-isopropylmalate dehydrogenase: PFLUOLIPICF717755.

[Further reactions]
- Pyruvate => (S)-2-Acetolactate. (S)-2-Acetolactate + CO2 <=> 2 Pyruvate (R00226, EC 2.2.1.6). Catalysed by acetolactate synthase I/II/III large subunit: PFLUOLIPICF700155, PFLUOLIPICF700910, PFLUOLIPICF712640, PFLUOLIPICF724075; acetolactate synthase I/III small subunit: PFLUOLIPICF712645.
- Itaconate <=> Itaconyl-CoA. ATP + Itaconate + CoA <=> ADP + Orthophosphate + Itaconyl-CoA (R02404, EC 6.2.1.5). Catalysed by succinyl-CoA synthetase alpha subunit: PFLUOLIPICF727945; succinyl-CoA synthetase beta subunit: sucC (PFLUOLIPICF727950).
- Itaconyl-CoA <=> Itaconate. Succinyl-CoA + Itaconate <=> Succinate + Itaconyl-CoA (R02407, EC 2.8.3.-). Catalysed by itaconate CoA-transferase: PFLUOLIPICF721665, PFLUOLIPICF722970.
- (3S)-Citramalyl-CoA <=> Pyruvate. (3S)-Citramalyl-CoA <=> Acetyl-CoA + Pyruvate (R00237, EC 4.1.3.25). Catalysed by (S)-citramalyl-CoA lyase: PFLUOLIPICF721670.
- (3S)-Citramalyl-CoA <=> Itaconyl-CoA. (3S)-Citramalyl-CoA <=> Itaconyl-CoA + H2O (R02491, EC 4.2.1.56). Catalysed by itaconyl-CoA hydratase / mesaconyl-C4 CoA hydratase: PFLUOLIPICF721650.
- (S)-2-Methylmalate <=> (3S)-Citramalyl-CoA. Succinyl-CoA + (S)-2-Methylmalate <=> Succinate + (3S)-Citramalyl-CoA (R03154, EC 2.8.3.22). Catalysed by itaconate CoA-transferase: PFLUOLIPICF721665, PFLUOLIPICF722970.

[Compounds on the reference map, across all species]
Pyruvate; Acetyl-CoA; L-Glutamate; 2-Oxoglutarate; Acetate; Glyoxylate; Propanoyl-CoA; 2-Oxobutanoate; cis-Aconitate; Itaconate; Itaconyl-CoA; 4-Methylene-L-glutamate; (R)-Acetoin; (3S)-Citramalyl-CoA; 4-Methylene-L-glutamine; Mesaconate; 2-Methylmaleate; trans-Aconitate; (R)-2-Methylmalate; (S)-2-Methylmalate; 2-Hydroxyglutarate; Propanoyl phosphate; L-threo-3-Methylaspartate; (S)-2-Acetolactate; L-erythro-3-Methylmalyl-CoA; 2-Methylfumaryl-CoA; L-threo-3-Methylmalate; Methyloxaloacetate; D-threo-3-Methylmalate; D-erythro-3-Methylmalate; Parapyruvate; 4-Hydroxy-4-methylglutamate; 4-Methylene-2-oxoglutarate; 4-Methyl-L-glutamate; 2-Hydroxyparaconate

[Related pathways]
- Glycolysis / Gluconeogenesis; Citrate cycle (TCA cycle); Alanine, aspartate and glutamate metabolism; Valine, leucine and isoleucine biosynthesis; Pyruvate metabolism; Propanoate metabolism; Nicotinate and nicotinamide metabolism
